One subsystem of Saccharomyces_cerevisiae (Yeast-Species-GEMs, yeastGEM), a genome-scale metabolic model of Saccharomyces cerevisiae: 33 reactions and 13 genes.

- 4-diphospho-1D-myo-inositol pentakisphosphate + ATP + 2 H+ => 4,5-bis(diphospho)-1D-myo-inositol tetrakisphosphate + ADP + H2O in the cytoplasm. 4PP-IP5 pyrophosphorylation to 4,5-PP2-IP4 (EC 2.7.4.21), encoded by KCS1 [YDR017C].
- ATP + H+ + myo-inositol hexakisphosphate => 5-diphospho-1D-myo-inositol pentakisphosphate + ADP in the cytoplasm. 5-diphosphoinositol-1,2,3,4,6-pentakisphosphate synthase (EC 2.7.4.21), encoded by KCS1 [YDR017C].
- 6-diphospho-1D-myo-inositol pentakisphosphate + ATP + 2 H+ => 5,6-bis(diphospho)-1D-myo-inositol tetrakisphosphate + ADP + H2O in the cytoplasm. 6PP-IP5 pyrophosphorylation to 5,6-PP2-IP4 (EC 2.7.4.21), encoded by KCS1 [YDR017C].
- ATP + 5 H+ + myo-inositol 1,3,4,5,6-pentakisphosphate + 2 phosphate => 5,6-bis(diphospho)-1D-myo-inositol tetrakisphosphate + ADP + 2 H2O in the cytoplasm. diphosphoinositol-1,3,4,6-tetrakisphosphate synthase (EC 2.7.4.21), encoded by KCS1 [YDR017C].
- 1D-myo-inositol 1,4,5-trisphosphate + ATP + H+ => 1D-myo-inositol 1,4,5,6-tetrakisphosphate + ADP in the nucleus. inositol-1,4,5-triphosphate 6-kinase, nucleus (EC 2.7.1.151), encoded by ARG82 [YDR173C].
- 1D-myo-inositol 1,4,5,6-tetrakisphosphate + ATP + H+ => ADP + myo-inositol 1,3,4,5,6-pentakisphosphate in the nucleus. inositol-1,4,5,6- tetrakisphosphate 3-kinase, nucleus (EC 2.7.1.151), encoded by ARG82 [YDR173C].
- 1D-myo-inositol 1,4,5-trisphosphate + ATP + H+ => 1D-myo-inositol 1,3,4,5-tetrakisphosphate + ADP in the nucleus. inositol-1,4,5-trisphosphate 3-kinase, nucleus (EC 2.7.1.151), encoded by ARG82 [YDR173C].
- 1D-myo-inositol 1,3,4,5-tetrakisphosphate + ATP + H+ => ADP + myo-inositol 1,3,4,5,6-pentakisphosphate in the nucleus. inositol-1,3,4,5-triphosphate 6-kinase, nucleus (EC 2.7.1.151), encoded by ARG82 [YDR173C].
- L-serine + palmitoyl-CoA => 3-ketosphinganine + carbon dioxide + coenzyme A in the endoplasmic reticulum. serine palmitotransferase (EC 2.3.1.50), encoded by (TSC3 [YBR058C-A] and LCB2 [YDR062W] and LCB1 [YMR296C]) or (LCB2 [YDR062W] and LCB1 [YMR296C]).
- 1-phosphatidyl-1D-myo-inositol (1-16:0, 2-16:1) + ATP => H+ + ADP + 1-phosphatidyl-1D-myo-inositol 3-phosphate (1-16:0, 2-16:1) in the vacuolar membrane. phosphatidylinositol 3-kinase (1-16:0, 2-16:1), vacuolar membrane (EC 2.7.1.137, 2.7.11.1), encoded by VPS15 [YBR097W] and VPS34 [YLR240W].
- ATP + 1-phosphatidyl-1D-myo-inositol (1-16:1, 2-16:1) => H+ + ADP + 1-phosphatidyl-1D-myo-inositol 3-phosphate (1-16:1, 2-16:1) in the vacuolar membrane. phosphatidylinositol 3-kinase (1-16:1, 2-16:1), vacuolar membrane (EC 2.7.1.137, 2.7.11.1), encoded by VPS15 [YBR097W] and VPS34 [YLR240W].
- ATP + 1-phosphatidyl-1D-myo-inositol (1-18:0, 2-16:1) => H+ + ADP + 1-phosphatidyl-1D-myo-inositol 3-phosphate (1-18:0, 2-16:1) in the vacuolar membrane. phosphatidylinositol 3-kinase (1-18:0, 2-16:1), vacuolar membrane (EC 2.7.1.137, 2.7.11.1), encoded by VPS15 [YBR097W] and VPS34 [YLR240W].
- ATP + 1-phosphatidyl-1D-myo-inositol (1-18:1, 2-16:1) => H+ + ADP + 1-phosphatidyl-1D-myo-inositol 3-phosphate (1-18:1, 2-16:1) in the vacuolar membrane. phosphatidylinositol 3-kinase (1-18:1, 2-16:1), vacuolar membrane (EC 2.7.1.137, 2.7.11.1), encoded by VPS15 [YBR097W] and VPS34 [YLR240W].
- ATP + 1-phosphatidyl-1D-myo-inositol (1-16:0, 2-18:1) => H+ + ADP + 1-phosphatidyl-1D-myo-inositol 3-phosphate (1-16:0, 2-18:1) in the vacuolar membrane. phosphatidylinositol 3-kinase (1-16:0, 2-18:1), vacuolar membrane (EC 2.7.1.137, 2.7.11.1), encoded by VPS15 [YBR097W] and VPS34 [YLR240W].
- ATP + 1-phosphatidyl-1D-myo-inositol (1-16:1, 2-18:1) => H+ + ADP + 1-phosphatidyl-1D-myo-inositol 3-phosphate (1-16:1, 2-18:1) in the vacuolar membrane. phosphatidylinositol 3-kinase (1-16:1, 2-18:1), vacuolar membrane (EC 2.7.1.137, 2.7.11.1), encoded by VPS15 [YBR097W] and VPS34 [YLR240W].
- ATP + 1-phosphatidyl-1D-myo-inositol (1-18:0, 2-18:1) => H+ + ADP + 1-phosphatidyl-1D-myo-inositol 3-phosphate (1-18:0, 2-18:1) in the vacuolar membrane. phosphatidylinositol 3-kinase (1-18:0, 2-18:1), vacuolar membrane (EC 2.7.1.137, 2.7.11.1), encoded by VPS15 [YBR097W] and VPS34 [YLR240W].
- ATP + 1-phosphatidyl-1D-myo-inositol (1-18:1, 2-18:1) => H+ + ADP + 1-phosphatidyl-1D-myo-inositol 3-phosphate (1-18:1, 2-18:1) in the vacuolar membrane. phosphatidylinositol 3-kinase (1-18:1, 2-18:1), vacuolar membrane (EC 2.7.1.137, 2.7.11.1), encoded by VPS15 [YBR097W] and VPS34 [YLR240W].
- H2O + 1-phosphatidyl-1D-myo-inositol 3-phosphate (1-16:0, 2-16:1) => phosphate + 1-phosphatidyl-1D-myo-inositol (1-16:0, 2-16:1) in the cytoplasm. PI 3-P phosphatase (1-16:0, 2-16:1), cytoplasm (EC 3.1.3.-, 3.1.3.36, 3.1.3.64), encoded by YMR1 [YJR110W] or INP52 [YNL106C] or INP53 [YOR109W].
- H2O + 1-phosphatidyl-1D-myo-inositol 3-phosphate (1-16:1, 2-16:1) => phosphate + 1-phosphatidyl-1D-myo-inositol (1-16:1, 2-16:1) in the cytoplasm. PI 3-P phosphatase (1-16:1, 2-16:1), cytoplasm (EC 3.1.3.-, 3.1.3.36, 3.1.3.64), encoded by YMR1 [YJR110W] or INP52 [YNL106C] or INP53 [YOR109W].
- H2O + 1-phosphatidyl-1D-myo-inositol 3-phosphate (1-18:0, 2-16:1) => phosphate + 1-phosphatidyl-1D-myo-inositol (1-18:0, 2-16:1) in the cytoplasm. PI 3-P phosphatase (1-18:0, 2-16:1), cytoplasm (EC 3.1.3.-, 3.1.3.36, 3.1.3.64), encoded by YMR1 [YJR110W] or INP52 [YNL106C] or INP53 [YOR109W].
- H2O + 1-phosphatidyl-1D-myo-inositol 3-phosphate (1-18:1, 2-16:1) => phosphate + 1-phosphatidyl-1D-myo-inositol (1-18:1, 2-16:1) in the cytoplasm. PI 3-P phosphatase (1-18:1, 2-16:1), cytoplasm (EC 3.1.3.-, 3.1.3.36, 3.1.3.64), encoded by YMR1 [YJR110W] or INP52 [YNL106C] or INP53 [YOR109W].
- H2O + 1-phosphatidyl-1D-myo-inositol 3-phosphate (1-16:0, 2-18:1) => phosphate + 1-phosphatidyl-1D-myo-inositol (1-16:0, 2-18:1) in the cytoplasm. PI 3-P phosphatase (1-16:0, 2-18:1), cytoplasm (EC 3.1.3.-, 3.1.3.36, 3.1.3.64), encoded by YMR1 [YJR110W] or INP52 [YNL106C] or INP53 [YOR109W].
- H2O + 1-phosphatidyl-1D-myo-inositol 3-phosphate (1-16:1, 2-18:1) => phosphate + 1-phosphatidyl-1D-myo-inositol (1-16:1, 2-18:1) in the cytoplasm. PI 3-P phosphatase (1-16:1, 2-18:1), cytoplasm (EC 3.1.3.-, 3.1.3.36, 3.1.3.64), encoded by YMR1 [YJR110W] or INP52 [YNL106C] or INP53 [YOR109W].
- H2O + 1-phosphatidyl-1D-myo-inositol 3-phosphate (1-18:0, 2-18:1) => phosphate + 1-phosphatidyl-1D-myo-inositol (1-18:0, 2-18:1) in the cytoplasm. PI 3-P phosphatase (1-18:0, 2-18:1), cytoplasm (EC 3.1.3.-, 3.1.3.36, 3.1.3.64), encoded by YMR1 [YJR110W] or INP52 [YNL106C] or INP53 [YOR109W].
- H2O + 1-phosphatidyl-1D-myo-inositol 3-phosphate (1-18:1, 2-18:1) => phosphate + 1-phosphatidyl-1D-myo-inositol (1-18:1, 2-18:1) in the cytoplasm. PI 3-P phosphatase (1-18:1, 2-18:1), cytoplasm (EC 3.1.3.-, 3.1.3.36, 3.1.3.64), encoded by YMR1 [YJR110W] or INP52 [YNL106C] or INP53 [YOR109W].
- H+ [vacuole] + L-asparagine [vacuole] => H+ [cytoplasm] + L-asparagine [cytoplasm]. L-aspartate transport, encoded by AVT3 [YKL146W] or AVT4 [YNL101W].
- H+ [vacuole] + L-glutamine [vacuole] => H+ [cytoplasm] + L-glutamine [cytoplasm]. L-glutamine transport, encoded by AVT3 [YKL146W] or AVT4 [YNL101W].
- L-isoleucine [vacuole] <=> L-isoleucine [cytoplasm]. L-isoleucine transport, encoded by ATG22 [YCL038C].
- H+ [vacuole] + L-isoleucine [vacuole] => H+ [cytoplasm] + L-isoleucine [cytoplasm]. L-isoleucine transport, encoded by AVT3 [YKL146W] or AVT4 [YNL101W].
- L-leucine [vacuole] <=> L-leucine [cytoplasm]. L-leucine transport, vacuoluar, encoded by ATG22 [YCL038C].
- H+ [vacuole] + L-leucine [vacuole] => H+ [cytoplasm] + L-leucine [cytoplasm]. L-leucine transport, vacuoluar, encoded by AVT3 [YKL146W] or AVT4 [YNL101W].
- L-tyrosine [vacuole] <=> L-tyrosine [cytoplasm]. L-tyrosine transport, encoded by ATG22 [YCL038C].
- H+ [vacuole] + L-tyrosine [vacuole] => H+ [cytoplasm] + L-tyrosine [cytoplasm]. L-tyrosine transport, encoded by AVT3 [YKL146W] or AVT4 [YNL101W].

Genes: KCS1, ARG82, TSC3, LCB2, LCB1, VPS15, VPS34, YMR1, INP52, INP53, AVT3, AVT4, ATG22

Subsystem: Autophagy - yeast